A KEGG organism pathway
Organism: Periweissella cryptocerci (Prokaryotes > Bacteria > Bacilli > Periweissella)
Projected from a reference pathway through KEGG orthologs, so not all of it need apply to this organism.
Only part of this genome's gene assignments is listed here.

## Reaction sequence 1
(1) UMP <=> UDP. ATP + UMP <=> ADP + UDP (R00158, EC 2.7.4.22). Catalysed by uridylate kinase: EQG49_02055.
(2) UDP <=> UTP. ATP + UDP <=> ADP + UTP (R00156, EC 2.7.4.6). Catalysed by nucleoside-diphosphate kinase: EQG49_01075.
(3) UTP => CTP. ATP + UTP + Ammonia <=> ADP + Orthophosphate + CTP (R00571, EC 6.3.4.2). Catalysed by CTP synthase: EQG49_08200. Alternatively: ATP + UTP + L-Glutamine + H2O <=> ADP + Orthophosphate + CTP + L-Glutamate (R00573, EC 6.3.4.2). Catalysed by CTP synthase: EQG49_08200.
(4) CTP <=> CDP. ATP + CDP <=> ADP + CTP (R00570, EC 2.7.4.6). Catalysed by nucleoside-diphosphate kinase: EQG49_01075.

## Reaction sequence 2
(1) Pantothenate => D-4'-Phosphopantothenate. ATP + Pantothenate <=> ADP + D-4'-Phosphopantothenate (R03018, EC 2.7.1.33). Catalysed by type I pantothenate kinase: EQG49_07925.
(2) D-4'-Phosphopantothenate => (R)-4'-Phosphopantothenoyl-L-cysteine. CTP + D-4'-Phosphopantothenate + L-Cysteine <=> CMP + Diphosphate + (R)-4'-Phosphopantothenoyl-L-cysteine (R04231, EC 6.3.2.5). Catalysed by phosphopantothenoylcysteine decarboxylase / phosphopantothenate---cysteine ligase: coaBC (EQG49_01275).
(3) (R)-4'-Phosphopantothenoyl-L-cysteine => Pantetheine 4'-phosphate. (R)-4'-Phosphopantothenoyl-L-cysteine <=> Pantetheine 4'-phosphate + CO2 (R03269, EC 4.1.1.36). Catalysed by phosphopantothenoylcysteine decarboxylase / phosphopantothenate---cysteine ligase: coaBC.
(4) Pantetheine 4'-phosphate => Dephospho-CoA. ATP + Pantetheine 4'-phosphate <=> Diphosphate + Dephospho-CoA (R03035, EC 2.7.7.3). Catalysed by pantetheine-phosphate adenylyltransferase: coaD (EQG49_10750).
(5) Dephospho-CoA => CoA. ATP + Dephospho-CoA <=> ADP + CoA (R00130, EC 2.7.1.24). Catalysed by dephospho-CoA kinase: EQG49_01840.

## Reaction sequence 3
(1) IMP => N6-(1,2-Dicarboxyethyl)-AMP. GTP + IMP + L-Aspartate <=> GDP + Orthophosphate + N6-(1,2-Dicarboxyethyl)-AMP (R01135, EC 6.3.4.4). Catalysed by adenylosuccinate synthase: EQG49_02140.
(2) N6-(1,2-Dicarboxyethyl)-AMP => AMP. N6-(1,2-Dicarboxyethyl)-AMP <=> Fumarate + AMP (R01083, EC 4.3.2.2). Catalysed by adenylosuccinate lyase: purB (EQG49_02135).
(3) AMP => ADP. ATP + AMP <=> 2 ADP (R00127, EC 2.7.4.3). Catalysed by adenylate kinase: EQG49_05810.
(4) ADP => ATP. ATP + NDP <=> ADP + Nucleoside triphosphate (R00331, EC 2.7.4.6). Catalysed by nucleoside-diphosphate kinase: EQG49_01075.

## Reaction sequence 4
(1) Tetrahydrofolate => 5,10-Methylenetetrahydrofolate. 5,10-Methylenetetrahydrofolate + Glycine + H2O <=> Tetrahydrofolate + L-Serine (R00945, EC 2.1.2.1). Catalysed by glycine hydroxymethyltransferase: EQG49_09740.
(2) 5,10-Methylenetetrahydrofolate <=> 5,10-Methenyltetrahydrofolate. 5,10-Methylenetetrahydrofolate + NADP+ <=> 5,10-Methenyltetrahydrofolate + NADPH (R01220, EC 1.5.1.5). Catalysed by methylenetetrahydrofolate dehydrogenase (NADP+) / methenyltetrahydrofolate cyclohydrolase: EQG49_09910.
(3) 5,10-Methenyltetrahydrofolate <=> 10-Formyltetrahydrofolate. 5,10-Methenyltetrahydrofolate + H2O <=> 10-Formyltetrahydrofolate + H+ (R01655, EC 3.5.4.9). Catalysed by methylenetetrahydrofolate dehydrogenase (NADP+) / methenyltetrahydrofolate cyclohydrolase: EQG49_09910.
(4) 10-Formyltetrahydrofolate => Tetrahydrofolate. Tetrahydrofolate + Formate + ATP <=> ADP + Orthophosphate + 10-Formyltetrahydrofolate (R00943, EC 6.3.4.3). Catalysed by formate--tetrahydrofolate ligase: EQG49_02955.

## Reaction sequence 5
(1) L-Glutamine => Carbamoyl phosphate. 2 ATP + L-Glutamine + HCO3- + H2O <=> 2 ADP + Orthophosphate + L-Glutamate + Carbamoyl phosphate (R00575, EC 6.3.5.5). Catalysed by carbamoyl-phosphate synthase large subunit: carB (EQG49_10155), EQG49_12380; carbamoyl-phosphate synthase small subunit: EQG49_10150, EQG49_12375.
(2) Carbamoyl phosphate => N-Carbamoyl-L-aspartate. Carbamoyl phosphate + L-Aspartate <=> Orthophosphate + N-Carbamoyl-L-aspartate (R01397, EC 2.1.3.2). Catalysed by aspartate carbamoyltransferase catalytic subunit: EQG49_10140.
(3) N-Carbamoyl-L-aspartate => (S)-Dihydroorotate. (S)-Dihydroorotate + H2O <=> N-Carbamoyl-L-aspartate (R01993, EC 3.5.2.3). Catalysed by dihydroorotase: EQG49_10145.
(4) (S)-Dihydroorotate => Orotate. (S)-Dihydroorotate + Fumarate <=> Orotate + Succinate (R01867, EC 1.3.98.1). Catalysed by dihydroorotate dehydrogenase (fumarate): EQG49_10180. Alternatively: (S)-Dihydroorotate + NAD+ <=> Orotate + H+ + NADH (R01869, EC 1.3.1.14). Catalysed by dihydroorotate dehydrogenase (NAD+) catalytic subunit: EQG49_10160.
(5) Orotate + 5-Phospho-alpha-D-ribose 1-diphosphate => Orotidine 5'-phosphate. Orotidine 5'-phosphate + Diphosphate <=> Orotate + 5-Phospho-alpha-D-ribose 1-diphosphate (R01870, EC 2.4.2.10). Catalysed by orotate phosphoribosyltransferase: EQG49_10170.
(6) Orotidine 5'-phosphate => UMP. Orotidine 5'-phosphate <=> UMP + CO2 (R00965, EC 4.1.1.23). Catalysed by orotidine-5'-phosphate decarboxylase: pyrF (EQG49_10165).

## Reaction sequence 6 (genes listed for only part of it)
(1) GTP => 2,5-Diamino-6-(5-phospho-D-ribosylamino)pyrimidin-4(3H)-one. GTP + 4 H2O <=> Formate + 2,5-Diamino-6-(5-phospho-D-ribosylamino)pyrimidin-4(3H)-one + 2 Orthophosphate (R00425, EC 3.5.4.25). Catalysed by 3,4-dihydroxy 2-butanone 4-phosphate synthase / GTP cyclohydrolase II: ribB (EQG49_07030).
(2) 2,5-Diamino-6-(5-phospho-D-ribosylamino)pyrimidin-4(3H)-one => Dihydroneopterin phosphate. Reaction R11072.
(3) Dihydroneopterin phosphate => 7,8-Dihydroneopterin. Reaction R04621.
(4) 7,8-Dihydroneopterin => 6-(Hydroxymethyl)-7,8-dihydropterin. 7,8-Dihydroneopterin <=> Glycolaldehyde + 6-(Hydroxymethyl)-7,8-dihydropterin (R03504, EC 4.1.2.25). Catalysed by 7,8-dihydroneopterin aldolase/epimerase/oxygenase: folB (EQG49_01590).
(5) 6-(Hydroxymethyl)-7,8-dihydropterin => 6-Hydroxymethyl-7,8-dihydropterin diphosphate. ATP + 6-(Hydroxymethyl)-7,8-dihydropterin <=> AMP + 6-Hydroxymethyl-7,8-dihydropterin diphosphate (R03503, EC 2.7.6.3). Catalysed by 2-amino-4-hydroxy-6-hydroxymethyldihydropteridine diphosphokinase: folK (EQG49_01585).
(6) From the product of step 4: 6-(Hydroxymethyl)-7,8-dihydropterin => Dihydropteroate. 6-(Hydroxymethyl)-7,8-dihydropterin + 4-Aminobenzoate <=> Dihydropteroate + H2O (R03066, EC 2.5.1.15). Catalysed by dihydropteroate synthase: folP (EQG49_01570).
(7) From the product of step 5: 6-Hydroxymethyl-7,8-dihydropterin diphosphate => Dihydropteroate. 6-Hydroxymethyl-7,8-dihydropterin diphosphate + 4-Aminobenzoate <=> Diphosphate + Dihydropteroate (R03067, EC 2.5.1.15). Catalysed by dihydropteroate synthase: folP.
(8) Dihydropteroate => Dihydrofolate. ATP + Dihydropteroate + L-Glutamate <=> ADP + Orthophosphate + Dihydrofolate (R02237, EC 6.3.2.12, 6.3.2.17). Catalysed by dihydrofolate synthase / folylpolyglutamate synthase: EQG49_03360, EQG49_09650.
(9) Dihydrofolate <=> Tetrahydrofolate. Tetrahydrofolate + NAD+ <=> Dihydrofolate + NADH + H+ (R00936, EC 1.5.1.3). Catalysed by dihydrofolate reductase: EQG49_12220. Alternatively: Tetrahydrofolate + NADP+ <=> Dihydrofolate + NADPH + H+ (R00939, EC 1.5.1.3). Catalysed by dihydrofolate reductase: EQG49_12220.

## Reaction sequence 7 (genes listed for only part of it)
(1) Malonyl-[acyl-carrier protein] => Malonyl-[acp] methyl ester. Reaction R09543.
(2) Malonyl-[acp] methyl ester => 3-Ketoglutaryl-[acp] methyl ester. Malonyl-[acp] methyl ester + Malonyl-[acyl-carrier protein] <=> 3-Ketoglutaryl-[acp] methyl ester + CO2 + Acyl-carrier protein (R10115, EC 2.3.1.179). Catalysed by 3-oxoacyl-[acyl-carrier-protein] synthase II: fabF (EQG49_01160).
(3) 3-Ketoglutaryl-[acp] methyl ester => 3-Hydroxyglutaryl-[acp] methyl ester. 3-Ketoglutaryl-[acp] methyl ester + NADPH + H+ <=> 3-Hydroxyglutaryl-[acp] methyl ester + NADP+ (R10116, EC 1.1.1.100). Catalysed by 3-oxoacyl-[acyl-carrier protein] reductase: EQG49_01165, EQG49_05730.
(4) 3-Hydroxyglutaryl-[acp] methyl ester => Enoylglutaryl-[acp] methyl ester. 3-Hydroxyglutaryl-[acp] methyl ester <=> Enoylglutaryl-[acp] methyl ester + H2O (R10117, EC 4.2.1.59). Catalysed by 3-hydroxyacyl-[acyl-carrier-protein] dehydratase: fabZ (EQG49_01150), fabZ (EQG49_01190).
(5) Enoylglutaryl-[acp] methyl ester => Glutaryl-[acp] methyl ester. Reaction R10118.
(6) Glutaryl-[acp] methyl ester => 3-Ketopimeloyl-[acp] methyl ester. Glutaryl-[acp] methyl ester + Malonyl-[acyl-carrier protein] <=> 3-Ketopimeloyl-[acp] methyl ester + CO2 + Acyl-carrier protein (R10119, EC 2.3.1.179). Catalysed by 3-oxoacyl-[acyl-carrier-protein] synthase II: fabF.
(7) 3-Ketopimeloyl-[acp] methyl ester => 3-Hydroxypimeloyl-[acp] methyl ester. 3-Ketopimeloyl-[acp] methyl ester + NADPH + H+ <=> 3-Hydroxypimeloyl-[acp] methyl ester + NADP+ (R10120, EC 1.1.1.100). Catalysed by 3-oxoacyl-[acyl-carrier protein] reductase: EQG49_01165, EQG49_05730.
(8) 3-Hydroxypimeloyl-[acp] methyl ester => Enoylpimeloyl-[acp] methyl ester. 3-Hydroxypimeloyl-[acp] methyl ester <=> Enoylpimeloyl-[acp] methyl ester + H2O (R10121, EC 4.2.1.59). Catalysed by 3-hydroxyacyl-[acyl-carrier-protein] dehydratase: fabZ.
(9) Enoylpimeloyl-[acp] methyl ester => Pimeloyl-[acyl-carrier protein] methyl ester. Reaction R10122.
(10) Pimeloyl-[acyl-carrier protein] methyl ester => Pimeloyl-[acyl-carrier protein]. Reaction R09725.

## Further reactions
* L-Glutamate => L-Glutamyl-tRNA(Glu). tRNA(Glu) + L-Glutamate + ATP <=> L-Glutamyl-tRNA(Glu) + Diphosphate + AMP (R05578, EC 6.1.1.24). Catalysed by nondiscriminating glutamyl-tRNA synthetase: EQG49_04800.
* 5-Amino-6-(5'-phospho-D-ribitylamino)uracil => 5-Amino-6-(1-D-ribitylamino)uracil. 5-Amino-6-(5'-phospho-D-ribitylamino)uracil + H2O <=> 5-Amino-6-(1-D-ribitylamino)uracil + Orthophosphate (R07280, EC 3.1.3.104). Catalysed by 5-amino-6-(5-phospho-D-ribitylamino)uracil phosphatase: EQG49_01790.
* D-Ribulose 5-phosphate => L-3,4-Dihydroxybutan-2-one 4-phosphate. D-Ribulose 5-phosphate <=> L-3,4-Dihydroxybutan-2-one 4-phosphate + Formate (R07281, EC 4.1.99.12). Catalysed by 3,4-dihydroxy 2-butanone 4-phosphate synthase: ribB.
* Riboflavin => FMN. ATP + Riboflavin <=> ADP + FMN (R00549, EC 2.7.1.26). Catalysed by riboflavin kinase / FMN adenylyltransferase: ribF (EQG49_12100).
* FMN => FAD. ATP + FMN <=> Diphosphate + FAD (R00161, EC 2.7.7.2). Catalysed by riboflavin kinase / FMN adenylyltransferase: ribF.
* Adenylyl-[sulfur-carrier protein] => Thiocarboxy-[sulfur-carrier protein]. [Enzyme]-S-sulfanylcysteine + Adenylyl-[sulfur-carrier protein] + Reduced acceptor <=> AMP + Thiocarboxy-[sulfur-carrier protein] + [Enzyme]-cysteine + Acceptor (R07461, EC 2.8.1.4). Catalysed by tRNA uracil 4-sulfurtransferase: thiI (EQG49_03260).
* 4-Amino-2-methyl-5-(phosphooxymethyl)pyrimidine => 4-Amino-5-hydroxymethyl-2-methylpyrimidine diphosphate. ATP + 4-Amino-2-methyl-5-(phosphooxymethyl)pyrimidine <=> ADP + 4-Amino-5-hydroxymethyl-2-methylpyrimidine diphosphate (R04509, EC 2.7.4.7). Catalysed by hydroxymethylpyrimidine/phosphomethylpyrimidine kinase: thiD (EQG49_07610), thiD (EQG49_13525).
* 4-Amino-5-hydroxymethyl-2-methylpyrimidine diphosphate + 2-(2-Carboxy-4-methylthiazol-5-yl)ethyl phosphate => Thiamin monophosphate. 4-Amino-5-hydroxymethyl-2-methylpyrimidine diphosphate + 2-(2-Carboxy-4-methylthiazol-5-yl)ethyl phosphate <=> Thiamin monophosphate + Diphosphate + CO2 (R10712, EC 2.5.1.3). Catalysed by thiamine-phosphate pyrophosphorylase: thiE (EQG49_13520).
* 1,4-Dihydroxy-2-naphthoate + all-trans-Polyprenyl diphosphate => Demethylmenaquinol. all-trans-Polyprenyl diphosphate + 1,4-Dihydroxy-2-naphthoate <=> Demethylmenaquinol + Diphosphate + CO2 (R10757, EC 2.5.1.74). Catalysed by 1,4-dihydroxy-2-naphthoate polyprenyltransferase: EQG49_05420, EQG49_05615, EQG49_07375.
* Demethylmenaquinol => Menaquinol. Demethylmenaquinol + S-Adenosyl-L-methionine <=> Menaquinol + S-Adenosyl-L-homocysteine (R09736, EC 2.1.1.163). Catalysed by demethylmenaquinone methyltransferase / 2-methoxy-6-polyprenyl-1,4-benzoquinol methylase: ubiE (EQG49_01530).
* 2-Methoxy-6-all-trans-polyprenyl-1,4-benzoquinol => 5-Methoxy-2-methyl-3-(all-trans-polyprenyl)benzene-1,4-diol. S-Adenosyl-L-methionine + 2-Methoxy-6-all-trans-polyprenyl-1,4-benzoquinol <=> S-Adenosyl-L-homocysteine + 5-Methoxy-2-methyl-3-(all-trans-polyprenyl)benzene-1,4-diol (R09737, EC 2.1.1.201). Catalysed by demethylmenaquinone methyltransferase / 2-methoxy-6-polyprenyl-1,4-benzoquinol methylase: ubiE.
* Cob(II)yrinate a,c diamide => Adenosyl cobyrinate a,c diamide. 2 ATP + 2 Cob(II)yrinate a,c diamide + [Reduced NADPH---hemoprotein reductase] <=> 2 Triphosphate + 2 Adenosyl cobyrinate a,c diamide + [Oxidized NADPH---hemoprotein reductase] (R12184, EC 2.5.1.17). Catalysed by cob(I)alamin adenosyltransferase: EQG49_05480.
* Nicotinate D-ribonucleotide => Deamino-NAD+. ATP + Nicotinate D-ribonucleotide <=> Diphosphate + Deamino-NAD+ (R03005, EC 2.7.7.18). Catalysed by nicotinate-nucleotide adenylyltransferase: EQG49_09990.
* Deamino-NAD+ => NAD+. ATP + Deamino-NAD+ + Ammonia <=> AMP + Diphosphate + NAD+ (R00189, EC 6.3.1.5). Catalysed by NAD+ synthase: nadE (EQG49_05365).
* D-Fructose 6-phosphate => D-Mannose 6-phosphate. D-Mannose 6-phosphate <=> D-Fructose 6-phosphate (R00772, EC 5.3.1.8). Catalysed by mannose-6-phosphate isomerase: manA (EQG49_03805).
* D-Glucose 1-phosphate => UDP-glucose. UTP + D-Glucose 1-phosphate <=> Diphosphate + UDP-glucose (R00289, EC 2.7.7.9). Catalysed by UTP--glucose-1-phosphate uridylyltransferase: galU (EQG49_05170).
* 2-Dehydropantoate => (R)-Pantoate. (R)-Pantoate + NADP+ <=> 2-Dehydropantoate + NADPH + H+ (R02472, EC 1.1.1.169). Catalysed by 2-dehydropantoate 2-reductase: EQG49_08675.
* Thiamine => Thiamin diphosphate. ATP + Thiamine <=> AMP + Thiamin diphosphate (R00619, EC 2.7.6.2). Catalysed by thiamine pyrophosphokinase: EQG49_11470.
* L-Valine <=> 3-Methyl-2-oxobutanoic acid. L-Valine + 2-Oxoglutarate <=> 3-Methyl-2-oxobutanoic acid + L-Glutamate (R01214, EC 2.6.1.42). Catalysed by branched-chain amino acid aminotransferase: EQG49_08060.
* 3-Aminopropanal => beta-Alanine. 3-Aminopropanal + NAD+ + H2O <=> beta-Alanine + NADH + H+ (R00904, EC 1.2.1.3). Catalysed by aldehyde dehydrogenase (NAD+): EQG49_10440.
* Dihydrolipoylprotein => Enzyme N6-(dihydrolipoyl)lysine. Dihydrolipoylprotein + Lipoyl-carrier protein E2 <=> Glycine cleavage system H + Enzyme N6-(dihydrolipoyl)lysine (R12432, EC 2.3.1.204). Catalysed by lipoyl-[GcvH]:protein N-lipoyltransferase: EQG49_08180.
* L-Glutamate => gamma-L-Glutamyl-L-cysteine. ATP + L-Glutamate + L-Cysteine <=> ADP + Orthophosphate + gamma-L-Glutamyl-L-cysteine (R00894, EC 6.3.2.2). Catalysed by glutamate---cysteine ligase: EQG49_07390.
* Phylloquinone => Phylloquinol. Phylloquinone + NADH + H+ <=> Phylloquinol + NAD+ (R03816, EC 1.6.5.2). Catalysed by NAD(P)H dehydrogenase (quinone): EQG49_03275, EQG49_10595.
* GTP => 7,8-Dihydroneopterin 3'-triphosphate. GTP + H2O <=> 7,8-Dihydroneopterin 3'-triphosphate + Formate (R00424, EC 3.5.4.16). Catalysed by GTP cyclohydrolase IA: folE (EQG49_01580).
* 4-Methyl-5-(2-phosphooxyethyl)thiazole + 4-Amino-5-hydroxymethyl-2-methylpyrimidine diphosphate => Thiamin monophosphate. 4-Amino-5-hydroxymethyl-2-methylpyrimidine diphosphate + 4-Methyl-5-(2-phosphooxyethyl)thiazole <=> Diphosphate + Thiamin monophosphate (R03223, EC 2.5.1.3). Catalysed by thiamine-phosphate pyrophosphorylase: thiE.
* Menaquinone => Menaquinol. Menaquinone + H+ + NADH <=> Menaquinol + NAD+ (R02964, EC 1.6.5.2). Catalysed by NAD(P)H dehydrogenase (quinone): EQG49_03275, EQG49_10595.
* NAD+ => NADP+. ATP + NAD+ <=> ADP + NADP+ (R00104, EC 2.7.1.23). Catalysed by NAD+ kinase: EQG49_01910.
* Dihydrofolate <=> Folate. Dihydrofolate + NAD+ <=> Folate + NADH + H+ (R02235, EC 1.5.1.3). Catalysed by dihydrofolate reductase: EQG49_12220.
* Folate => Tetrahydrofolate. Tetrahydrofolate + 2 NAD+ <=> Folate + 2 NADH + 2 H+ (R00937, EC 1.5.1.3). Catalysed by dihydrofolate reductase: EQG49_12220.
* Tetrahydrofolate <=> THF-L-glutamate. ATP + Tetrahydrofolate + L-Glutamate <=> ADP + Orthophosphate + THF-L-glutamate (R00942, EC 6.3.2.17). Catalysed by dihydrofolate synthase / folylpolyglutamate synthase: EQG49_03360, EQG49_09650.
* Folate => Tetrahydrofolate. Tetrahydrofolate + 2 NADP+ <=> Folate + 2 NADPH + 2 H+ (R00940, EC 1.5.1.3). Catalysed by dihydrofolate reductase: EQG49_12220.
* Dihydrofolate <=> Folate. Dihydrofolate + NADP+ <=> Folate + NADPH + H+ (R02236, EC 1.5.1.3). Catalysed by dihydrofolate reductase: EQG49_12220.
* Thiamine => 5-(2-Hydroxyethyl)-4-methylthiazole + 4-Amino-5-hydroxymethyl-2-methylpyrimidine. Thiamine + H2O <=> 4-Amino-5-hydroxymethyl-2-methylpyrimidine + 5-(2-Hydroxyethyl)-4-methylthiazole + H+ (R02133, EC 3.5.99.2). Catalysed by thiaminase (transcriptional activator TenA): EQG49_13535.
* 4-Amino-5-hydroxymethyl-2-methylpyrimidine => 4-Amino-2-methyl-5-(phosphooxymethyl)pyrimidine. ATP + 4-Amino-5-hydroxymethyl-2-methylpyrimidine <=> ADP + 4-Amino-2-methyl-5-(phosphooxymethyl)pyrimidine (R03471, EC 2.7.1.49). Catalysed by hydroxymethylpyrimidine/phosphomethylpyrimidine kinase: thiD.
* 5-(2-Hydroxyethyl)-4-methylthiazole => 4-Methyl-5-(2-phosphooxyethyl)thiazole. ATP + 5-(2-Hydroxyethyl)-4-methylthiazole <=> ADP + 4-Methyl-5-(2-phosphooxyethyl)thiazole (R04448, EC 2.7.1.50). Catalysed by hydroxyethylthiazole kinase: thiM (EQG49_13530).
* Enzyme N6-(dihydrolipoyl)lysine <=> Enzyme N6-(lipoyl)lysine. Enzyme N6-(dihydrolipoyl)lysine + NAD+ <=> Enzyme N6-(lipoyl)lysine + NADH + H+ (R07618, EC 1.8.1.4). Catalysed by dihydrolipoyl dehydrogenase: lpdA (EQG49_12050).
* L-Methionine => S-Adenosyl-L-methionine. Orthophosphate + Diphosphate + S-Adenosyl-L-methionine <=> ATP + L-Methionine + H2O (R00177, EC 2.5.1.6). Catalysed by S-adenosylmethionine synthetase: EQG49_09430.
* Nicotinate => Nicotinate D-ribonucleotide. Nicotinate D-ribonucleotide + Diphosphate + ADP + Orthophosphate <=> Nicotinate + 5-Phospho-alpha-D-ribose 1-diphosphate + ATP + H2O + H+ (R01724, EC 6.3.4.21). Catalysed by nicotinate phosphoribosyltransferase: EQG49_05370.
* Cob(I)alamin => Cobamide coenzyme. ATP + Cob(I)alamin <=> Triphosphate + Cobamide coenzyme (R01492, EC 2.5.1.17). Catalysed by cob(I)alamin adenosyltransferase: EQG49_05480.
* L-Cysteine => [Enzyme]-S-sulfanylcysteine. [Enzyme]-cysteine + L-Cysteine <=> [Enzyme]-S-sulfanylcysteine + L-Alanine (R07460, EC 2.8.1.7). Catalysed by cysteine desulfurase: EQG49_00720, EQG49_03265.
* Octanoic acid => [Lipoyl-carrier protein E2]-N6-octanoyl-L-lysine. ATP + Octanoic acid + Lipoyl-carrier protein E2 <=> [Lipoyl-carrier protein E2]-N6-octanoyl-L-lysine + AMP + Diphosphate (R12429, EC 6.3.1.20). Catalysed by lipoate---protein ligase: EQG49_10115.
* 7,8-Dihydrobiopterin => Tetrahydrobiopterin. Tetrahydrobiopterin + NADP+ <=> 7,8-Dihydrobiopterin + NADPH + H+ (R11765, EC 1.5.1.3). Catalysed by dihydrofolate reductase: EQG49_12220.
* THF-polyglutamate <=> THF-polyglutamate. ATP + THF-polyglutamate(n) + L-Glutamate <=> ADP + Orthophosphate + THF-polyglutamate(n+1) (R04241, EC 6.3.2.17). Catalysed by dihydrofolate synthase / folylpolyglutamate synthase: EQG49_03360, EQG49_09650.

Name of this pathway: Biosynthesis of cofactors - Periweissella cryptocerci
KEGG pathway wei01240
Class: Pathway map

## Modules complete in this genome
* Adenine ribonucleotide biosynthesis, IMP => ADP,ATP (M00049)
* Pyrimidine ribonucleotide biosynthesis, UMP => UDP/UTP,CDP/CTP (M00052)
* C1-unit interconversion, prokaryotes (M00140)
* Coenzyme A biosynthesis, pantothenate => CoA (M00120)
